One subsystem of . (ModelSEED/MicrobiomeNotebooks), a genome-scale metabolic model of Anaerostipes caccae L1-92: 7 reactions and 10 genes.
The model file names no subsystems; reactions are grouped by the subsystem or pathway that their identifiers have in BiGG, VMH, KEGG or MetaCyc, so a group may be only a fragment of its pathway.

- 2 Cytochrome c3+ + L-Lactate ⇌ Pyruvate + 2 H+ + 2 Cytochrome c2+ in the cytosol. (S)-Lactate:ferricytochrome-c 2-oxidoreductase (EC 1.1.2.3), encoded by KCEMEB_09160.
- ATP + Phosphate + Pyruvate → PPi + AMP + Phosphoenolpyruvate + 2 H+ in the cytosol. ATP:pyruvate,phosphate phosphotransferase (EC 2.7.9.1), encoded by KCEMEB_05210.
- CoA + Pyruvate → Acetyl-CoA + Formate in the cytosol. Acetyl-CoA:formate C-acetyltransferase (EC 2.3.1.54), encoded by KCEMEB_03620 or KCEMEB_08395 or KCEMEB_11725 or KCEMEB_14200 or KCEMEB_16195.
- NAD + L-Malate → NADH + CO2 + Pyruvate in the cytosol. (S)-malate:NAD+ oxidoreductase (decarboxylating) (EC 1.1.1.38, 1.1.1.39), encoded by KCEMEB_02880.
- H2O + Acetylphosphate → Phosphate + Acetate + H+ in the cytosol. Acetyl phosphate phosphohydrolase (EC 3.6.1.7), encoded by KCEMEB_11245.
- NADP + L-Malate → NADPH + CO2 + Pyruvate in the cytosol. (S)-Malate:NADP+ oxidoreductase(oxaloacetate-decarboxylating) (EC 1.1.1.40), encoded by KCEMEB_02880.
- (R)-S-Lactoylglutathione ⇌ GSH + 2-Oxopropanal in the cytosol. (R)-S-Lactoylglutathione methylglyoxal-lyase (isomerizing) (EC 4.4.1.5), encoded by KCEMEB_10510.

Genes: KCEMEB_09160, KCEMEB_05210, KCEMEB_02880, KCEMEB_11245, KCEMEB_03620, KCEMEB_08395, KCEMEB_11725, KCEMEB_14200, KCEMEB_16195, KCEMEB_10510

Subsystem: Pyruvate metabolism